Transport, Outer Membrane Porin in an organism or community that the file does not name
Subsystem of YT_bin_22_pep (JianfengLiu1/Biohydrogen_GEMs_iMeta), a genome-scale metabolic model of an organism or community that the file does not name. It holds 25 reactions and 3 genes.
The model file names no subsystems; reactions are grouped by the subsystem or pathway that their identifiers have in BiGG, VMH, KEGG or MetaCyc, so a group may be only a fragment of its pathway.

reaction | equation | compartment | EC | gene rule | PMID
CO2 transport via diffusion (extracellular to periplasm) | CO2 [extracellular space] ⇌ CO2 [periplasm] | several | - | none (spontaneous) | -
H2O transport via diffusion (extracellular to periplasm) | H2O [extracellular space] ⇌ H2O [periplasm] | several | - | none (spontaneous) | -
Hydrogen transport via diffusion (extracellular to periplasm) | Hydrogen [extracellular space] ⇌ Hydrogen [periplasm] | several | - | YT_bin_22_GM000194 and YT_bin_22_GM000195 | -
Methanol transport via diffusion (extracellular to periplasm) | Methanol [extracellular space] ⇌ Methanol [periplasm] | several | - | none (spontaneous) | -
Magnesium (Mg+2) transport via diffusion (extracellular to periplasm) | Magnesium [extracellular space] ⇌ Magnesium [periplasm] | several | - | YT_bin_22_GM001238 | -
Ammonia transport via diffusion (extracellular to periplasm) | Ammonium [extracellular space] ⇌ Ammonium [periplasm] | several | - | none (spontaneous) | -
Oxygen transport via diffusion (extracellular to periplasm) | O2 [extracellular space] ⇌ O2 [periplasm] | several | - | none (spontaneous) | -
Boundary reactions, extracellular space, both ways: L-alanine-D-glutamate-meso-2,6-diaminoheptanedioate; L-Asparagine; Cellobiose; Chloride; L-Glutamine; Glycine betaine; Potassium; Melibiose; Manganese; Nitrite; Phenylacetaldehyde; Propanal; L-Prolinylglycine; Putrescine; D-Ribose; Sulfite; L-Threonine; D-Xylose.